# Cardiolipin Biosynthesis CL(18:0/18:1(9Z)/18:1(9Z)/20:4(5Z,8Z,11Z,14Z)) (SMP0028178, PW029055)

Organism: Homo sapiens
Category: Metabolite Pathway / Metabolic

## Description
Cardiolipin (CL) is an important component of the inner mitochondrial membrane where it constitutes about 20% of the total lipid composition. It is essential for the optimal function of numerous enzymes that are involved in mitochondrial energy metabolism. (Wikipedia) Cardiolipin biosynthesis occurs mainly in the mitochondria, but there also exists an alternative synthesis route for CDP-diacylglycerol that takes place in the endoplasmic reticulum. This second route may supplement this pathway. All membrane-localized enzymes are coloured dark green in the image. First, dihydroxyacetone phosphate (or glycerone phosphate) from glycolysis is used by the cytosolic enzyme glycerol-3-phosphate dehydrogenase [NAD(+)] to synthesize sn-glycerol 3-phosphate. Second, the mitochondrial outer membrane enzyme glycerol-3-phosphate acyltransferase esterifies an acyl-group to the sn-1 position of sn-glycerol 3-phosphate to form 1-acyl-sn-glycerol 3-phosphate (lysophosphatidic acid or LPA). Third, the enzyme 1-acyl-sn-glycerol-3-phosphate acyltransferase converts LPA into phosphatidic acid (PA or 1,2-diacyl-sn-glycerol 3-phosphate) by esterifying an acyl-group to the sn-2 position of the glycerol backbone. PA is then transferred to the inner mitochondrial membrane to continue cardiolipin synthesis. Fourth, magnesium-dependent phosphatidate cytidylyltransferase catalyzes the conversion of PA into CDP-diacylglycerol. Fifth, CDP-diacylglycerol--glycerol-3-phosphate 3-phosphatidyltransferase synthesizes phosphatidylglycerophosphate (PGP). Sixth, phosphatidylglycerophosphatase and protein-tyrosine phosphatase dephosphorylates PGP to form phosphatidylglycerol (PG). Last, cardiolipin synthase catalyzes the synthesis of cardiolipin by transferring a phosphatidyl group from a second CDP-diacylglycerol to PG. It requires a divalent metal cation cofactor.

## Reactions
1. NADH + Dihydroxyacetone phosphate + Hydrogen Ion => NAD + Glycerol 3-phosphate; catalyst: Glycerol-3-phosphate dehydrogenase [NAD(+)], cytoplasmic (GPD1)
2. Stearoyl-CoA + Glycerol 3-phosphate => Coenzyme A + LPA(18:0/0:0); catalyst: Glycerol-3-phosphate acyltransferase 1, mitochondrial (GPAM)
3. LPA(18:0/0:0) + Oleoyl-CoA => Coenzyme A + PA(18:0/18:1(9Z)); catalyst: 1-acyl-sn-glycerol-3-phosphate acyltransferase epsilon (AGPAT5)
4. Cytidine triphosphate + PA(18:0/18:1(9Z)) => CDP-DG(18:0/18:1(9Z)) + Pyrophosphate; catalyst: Phosphatidate cytidylyltransferase 2 (CDS2); EC 2.7.7.41
5. CDP-DG(18:0/18:1(9Z)) + Glycerol 3-phosphate => Cytidine monophosphate + PGP(18:0/18:1(9Z)); catalyst: CDP-diacylglycerol--glycerol-3-phosphate 3-phosphatidyltransferase, mitochondrial (PGS1); EC 2.7.8.5
6. Water + PGP(18:0/18:1(9Z)) => PG(18:0/18:1(9Z)) + Phosphate; catalyst: Phosphatidylglycerophosphatase and protein-tyrosine phosphatase 1 (PTPMT1)
7. PG(18:0/18:1(9Z)) + CDP-DG(18:1(9Z)/20:4(5Z,8Z,11Z,14Z)) => Cytidine monophosphate + CL(18:0/18:1(9Z)/18:1(9Z)/20:4(5Z,8Z,11Z,14Z)); catalyst: Cardiolipin synthase (CRLS1)

## Linked pathways
Glycolysis via Dihydroxyacetone phosphate

## Proteins
Phosphatidate cytidylyltransferase 2 (CDS2, O95674); Cardiolipin synthase (CRLS1, Q9UJA2); CDP-diacylglycerol--glycerol-3-phosphate 3-phosphatidyltransferase, mitochondrial (PGS1, Q32NB8); Glycerol-3-phosphate acyltransferase 1, mitochondrial (GPAM, Q9HCL2); Glycerol-3-phosphate dehydrogenase [NAD(+)], cytoplasmic (GPD1, P21695); Phosphatidylglycerophosphatase and protein-tyrosine phosphatase 1 (PTPMT1, Q8WUK0); 1-acyl-sn-glycerol-3-phosphate acyltransferase epsilon (AGPAT5, Q9NUQ2)

## Metabolites
CDP-DG(18:0/18:1(9Z)); CDP-DG(18:1(9Z)/20:4(5Z,8Z,11Z,14Z)); CL(18:0/18:1(9Z)/18:1(9Z)/20:4(5Z,8Z,11Z,14Z)); Coenzyme A; Cytidine monophosphate; Cytidine triphosphate; Dihydroxyacetone phosphate; Glycerol 3-phosphate; Hydrogen Ion; LPA(18:0/0:0); NAD; NADH; Oleoyl-CoA; PA(18:0/18:1(9Z)); PG(18:0/18:1(9Z)); PGP(18:0/18:1(9Z)); Phosphate; Pyrophosphate; Stearoyl-CoA; Water

## References
PMID 16678169, PMID 21173190, PMID 22409430, PMID 18238778, PMID 16460752, PMID 24549054, PMID 7772607, PMID 14702039, PMID 17974005